Transport, periplasmatic in Bacteroides vulgatus ERR2230079
Subsystem of AGORA2 Bacteroides vulgatus ERR2230079, a genome-scale metabolic model of Bacteroides vulgatus ERR2230079, version 2.01. It holds 235 reactions.

1. (S)-propane-1,2-diol diffusion extracellular to periplasm (12PPD_Stex)
   (S)-propane-1,2-diol [extracellular space] ⇌ (S)-propane-1,2-diol [periplasm]

2. S-Propane-1,2-diol facilitated transport, periplasmatic (12PPDtpp)
   (S)-propane-1,2-diol [periplasm] ⇌ (S)-propane-1,2-diol [cytosol]

3. meso-2,6-Diaminoheptanedioate diffusion extracellular to periplasm (26DAP_Mtex)
   meso-2,6-Diaminoheptanedioate [extracellular space] ⇌ meso-2,6-Diaminoheptanedioate [periplasm]

4. M-diaminopimelic acid ABC transport, periplasmatic (DAPabcpp)
   meso-2,6-Diaminoheptanedioate [periplasm] + ATP [cytosol] + H2O [cytosol] → meso-2,6-Diaminoheptanedioate [cytosol] + ADP [cytosol] + H+ [cytosol] + phosphate [cytosol]

5. 2-Oxobutanoate diffusion extracellular to periplasm (2OBUTtex)
   2-Oxobutanoate [extracellular space] ⇌ 2-Oxobutanoate [periplasm]

6. 2-Oxobutanoate transport via proton symport, reversible, periplasmatic (2OBUTt2rpp)
   2-Oxobutanoate [periplasm] + H+ [periplasm] ⇌ 2-Oxobutanoate [cytosol] + H+ [cytosol]

7. 4-Aminobutanoate diffusion extracellular to periplasm (4ABUTtex)
   4-Aminobutanoate [extracellular space] ⇌ 4-Aminobutanoate [periplasm]

8. Transport of 4-Aminobutyrate  via Proton Symport, Reversible, periplasmatic (ABUTt2rpp)
   4-Aminobutanoate [periplasm] + H+ [periplasm] ⇌ 4-Aminobutanoate [cytosol] + H+ [cytosol]

9. 7-Dehydrochenodeoxycholate diffusion extracellular to periplasm (7DHCDCHOLtex)
   7-Dehydrochenodeoxycholate [extracellular space] ⇌ 7-Dehydrochenodeoxycholate [periplasm]

10. 3alpha,12alpha-Dihydroxy-7-oxo-5beta-cholanate diffusion extracellular to periplasm (7OCHOLATEtex)
   3alpha,12alpha-Dihydroxy-7-oxo-5beta-cholanate [extracellular space] ⇌ 3alpha,12alpha-Dihydroxy-7-oxo-5beta-cholanate [periplasm]

11. Bile acid transport, 7-Dehydrocholate, periplasmatic (BIACt4pp)
   3alpha,12alpha-Dihydroxy-7-oxo-5beta-cholanate [periplasm] + H+ [periplasm] ⇌ 3alpha,12alpha-Dihydroxy-7-oxo-5beta-cholanate [cytosol] + H+ [cytosol]

12. N-acetyl-D-galactosamine diffusion extracellular to periplasm (ACGALtex)
   N-acetyl-D-galactosamine [extracellular space] ⇌ N-acetyl-D-galactosamine [periplasm]

13. N-acetylgalactosamine reversible transport via proton symport, periplasmatic (ACGALt2rpp)
   N-acetyl-D-galactosamine [periplasm] + H+ [periplasm] ⇌ N-acetyl-D-galactosamine [cytosol] + H+ [cytosol]

14. N-acetyl-D-glucosamine diffusion extracellular to periplasm (ACGAMtex)
   N-acetyl-D-glucosamine [extracellular space] ⇌ N-acetyl-D-glucosamine [periplasm]

15. acgam[c] transport via proton symport, periplasmatic (ACGAMtr2pp)
   N-acetyl-D-glucosamine [periplasm] + H+ [periplasm] ⇌ N-acetyl-D-glucosamine [cytosol] + H+ [cytosol]

16. N-acetylneuraminate diffusion extracellular to periplasm (ACNAMtex)
   N-acetylneuraminate [extracellular space] ⇌ N-acetylneuraminate [periplasm]

17. N-acetylneuraminic acid uptake via ABC transporter, periplasmatic (ACNAMabcpp)
   N-acetylneuraminate [periplasm] + ATP [cytosol] + H2O [cytosol] → N-acetylneuraminate [cytosol] + ADP [cytosol] + H+ [cytosol] + phosphate [cytosol]

18. acetate diffusion extracellular to periplasm (ACtex)
   Acetate [extracellular space] ⇌ Acetate [periplasm]

19. acetate transporter, periplasmatic (ACtrpp)
   Acetate [periplasm] ⇌ Acetate [cytosol]

20. Adenine diffusion extracellular to periplasm (ADEtex)
   Adenine [extracellular space] ⇌ Adenine [periplasm]

21. Adenosine diffusion extracellular to periplasm (ADNtex)
   Adenosine [extracellular space] ⇌ Adenosine [periplasm]

22. Adenosine Transport Cnt3, periplasmatic (ADNCNT3tcpp)
   Adenosine [periplasm] + H+ [periplasm] ⇌ Adenosine [cytosol] + H+ [cytosol]

23. Adenosylcobalamin diffusion extracellular to periplasm (ADOCBLtex)
   Adenosylcobalamin [extracellular space] ⇌ Adenosylcobalamin [periplasm]

24. Adenosylcobalamin transport via ABC system, periplasmatic (ADOCBLabcpp)
   Adenosylcobalamin [periplasm] + ATP [cytosol] + H2O [cytosol] → Adenosylcobalamin [cytosol] + ADP [cytosol] + H+ [cytosol] + phosphate [cytosol]

25. L-alanine diffusion extracellular to periplasm (ALA_Ltex)
   L-alanine [extracellular space] ⇌ L-alanine [periplasm]

26. L-Alanine Reversible Transport via Proton Symport, periplasmatic (ALAt2rpp)
   L-alanine [periplasm] + H+ [periplasm] ⇌ L-alanine [cytosol] + H+ [cytosol]

27. Amylopectin, 900 repeat units diffusion extracellular to periplasm (AMYLOPECT900tex)
   Amylopectin, 900 repeat units [extracellular space] ⇌ Amylopectin, 900 repeat units [periplasm]

28. amylose (n=300 repeat units, alpha-1,4-glc) diffusion extracellular to periplasm (AMYLOSE300tex)
   amylose (n=300 repeat units, alpha-1,4-glc) [extracellular space] ⇌ amylose (n=300 repeat units, alpha-1,4-glc) [periplasm]

29. Arabinoxylan, 30 xyl_D, 18 arab_L, 3 gal, 3 glc_D diffusion extracellular to periplasm (ARABINOXYLtex)
   Arabinoxylan [extracellular space] ⇌ Arabinoxylan [periplasm]

30. Arabinotriose diffusion extracellular to periplasm (ARABTTRtex)
   Arabinotriose [extracellular space] ⇌ Arabinotriose [periplasm]

31. L-arabinose diffusion extracellular to periplasm (ARAB_Ltex)
   L-arabinose [extracellular space] ⇌ L-arabinose [periplasm]

32. L-arabinose transport via ABC system, periplasmatic (ARBabcpp), EC 3.6.3.17
   L-arabinose [periplasm] + ATP [cytosol] + H2O [cytosol] → ADP [cytosol] + L-arabinose [cytosol] + H+ [cytosol] + phosphate [cytosol]

33. L-arabinose transport via proton symport, periplasmatic (ARBt2rpp)
   L-arabinose [periplasm] + H+ [periplasm] ⇌ L-arabinose [cytosol] + H+ [cytosol]

34. Arsenobetaine diffusion extracellular to periplasm (ARSENBtex)
   Arsenobetaine [extracellular space] ⇌ Arsenobetaine [periplasm]

35. arsenobetaine transport in via ABC system, periplasmatic (ARSENBabcpp)
   Arsenobetaine [periplasm] + ATP [cytosol] + H2O [cytosol] → ADP [cytosol] + Arsenobetaine [cytosol] + H+ [cytosol] + phosphate [cytosol]

36. Benzamide transport via proton symport, periplasm (BZAMt2rpp)
   Benzamide [periplasm] + H+ [periplasm] ⇌ Benzamide [cytosol] + H+ [cytosol]

37. beta-glucuronidase reaction product export Benzoate, periplasmatic (BZtepp)
   benzoate [cytosol] → benzoate [periplasm]

38. benzoate diffusion extracellular to periplasm (BZtex)
   benzoate [extracellular space] ⇌ benzoate [periplasm]

39. chenodeoxycholate diffusion extracellular to periplasm (C02528tex)
   chenodeoxycholate [extracellular space] ⇌ chenodeoxycholate [periplasm]

40. Bile acid transport, chenodeoxycholate, periplasmatic (BIACt2pp)
   chenodeoxycholate [periplasm] + H+ [periplasm] ⇌ chenodeoxycholate [cytosol] + H+ [cytosol]

41. calcium(2+) diffusion extracellular to periplasm (CA2tex), EC 3.6.3.8
   calcium(2+) [extracellular space] ⇌ calcium(2+) [periplasm]

42. Calcium transport via proton antiport, irreversible, periplasmatic (CAt4ipp)
   calcium(2+) [periplasm] + H+ [cytosol] → calcium(2+) [cytosol] + H+ [periplasm]

43. Cob(I)alamin diffusion extracellular to periplasm (CBL1tex)
   Cob(I)alamin [extracellular space] ⇌ Cob(I)alamin [periplasm]

44. Cob(1)alamin transport via ABC system, periplasmatic (CBL1abcpp), EC 3.6.3.33
   ATP [cytosol] + Cob(I)alamin [periplasm] + H2O [cytosol] → ADP [cytosol] + Cob(I)alamin [cytosol] + H+ [cytosol] + phosphate [cytosol]

45. Cob(II)alamin diffusion extracellular to periplasm (CBL2tex)
   Cob(II)alamin [extracellular space] ⇌ Cob(II)alamin [periplasm]

46. Cob(II)alamin transport via ABC system, periplasmatic (CBL2abcpp)
   ATP [cytosol] + Cob(II)alamin [periplasm] + H2O [cytosol] → ADP [cytosol] + Cob(II)alamin [cytosol] + H+ [cytosol] + phosphate [cytosol]

47. cadmium transport out via ABC system, periplasmatic (CD2abc1pp)
   ATP [cytosol] + Cadmium [cytosol] + H2O [cytosol] → ADP [cytosol] + Cadmium [periplasm] + H+ [cytosol] + phosphate [cytosol]

48. Cadmium diffusion extracellular to periplasm (CD2tex)
   Cadmium [extracellular space] ⇌ Cadmium [periplasm]

49. Cholate diffusion extracellular to periplasm (CHOLATEtex)
   Cholate [extracellular space] ⇌ Cholate [periplasm]

50. Bile acid transport, cholate, periplasmatic (BIACt1pp)
   Cholate [periplasm] + H+ [periplasm] ⇌ Cholate [cytosol] + H+ [cytosol]

51. Chloride diffusion extracellular to periplasm (CLtex)
   Chloride [extracellular space] ⇌ Chloride [periplasm]

52. Major Facilitator(MFS) TCDB:2.A.1.14.6, periplasmatic (r2137pp)
   Chloride [periplasm] ⇌ Chloride [cytosol]

53. carbon dioxide diffusion extracellular to periplasm (CO2tex)
   CO2 [extracellular space] ⇌ CO2 [periplasm]

54. CO2 Transporter via Diffusion, periplasmatic (CO2tpp)
   CO2 [periplasm] ⇌ CO2 [cytosol]

55. Co2+ diffusion extracellular to periplasm (COBALT2tex)
   Co2+ [extracellular space] ⇌ Co2+ [periplasm]

56. cobalt transport in/out via permease (no H+), periplasmatic (COBALTt5pp)
   Co2+ [cytosol] ⇌ Co2+ [periplasm]

57. Core 2 diffusion extracellular to periplasm (CORE2tex)
   Core 2 [extracellular space] ⇌ Core 2 [periplasm]

58. Core 3 diffusion extracellular to periplasm (CORE3tex)
   Core 3 [extracellular space] ⇌ Core 3 [periplasm]

59. Core 4 diffusion extracellular to periplasm (CORE4tex)
   Core 4 [extracellular space] ⇌ Core 4 [periplasm]

60. Core 5 diffusion extracellular to periplasm (CORE5tex)
   Core 5 [extracellular space] ⇌ Core 5 [periplasm]

61. Core 6 diffusion extracellular to periplasm (CORE6tex)
   Core 6 [extracellular space] ⇌ Core 6 [periplasm]

62. Core 7 diffusion extracellular to periplasm (CORE7tex)
   Core 7 [extracellular space] ⇌ Core 7 [periplasm]

63. Core 8 diffusion extracellular to periplasm (CORE8tex)
   Core 8 [extracellular space] ⇌ Core 8 [periplasm]

64. chromate transport out via proton antiport, periplasmatic (CRO4t3pp)
   chromate [cytosol] + H+ [periplasm] ⇌ chromate [periplasm] + H+ [cytosol]

65. chromate diffusion extracellular to periplasm (CRO4tex)
   chromate [extracellular space] ⇌ chromate [periplasm]

66. crotonobetaine diffusion extracellular to periplasm (CTBTtex)
   crotonobetaine [extracellular space] ⇌ crotonobetaine [periplasm]

67. Crotono-betaine ABC transport, periplasmatic (CTBTabcpp)
   ATP [cytosol] + crotonobetaine [periplasm] + H2O [cytosol] → ADP [cytosol] + crotonobetaine [cytosol] + H+ [cytosol] + phosphate [cytosol]

68. Cu2+ diffusion extracellular to periplasm (CU2tex)
   Cu2+ [extracellular space] ⇌ Cu2+ [periplasm]

69. Copper transport via ABC system, periplasmatic (Cuabcpp)
   ATP [cytosol] + Cu2+ [periplasm] + H2O [cytosol] → ADP [cytosol] + Cu2+ [cytosol] + H+ [cytosol] + phosphate [cytosol]

70. Copper export via ATPase, periplasmatic (Cut1pp)
   ATP [cytosol] + Cu2+ [cytosol] + H2O [cytosol] → ADP [cytosol] + Cu2+ [periplasm] + H+ [cytosol] + phosphate [cytosol]

71. L-cysteine diffusion extracellular to periplasm (CYS_Ltex)
   L-cysteine [extracellular space] ⇌ L-cysteine [periplasm]

72. Deoxycholate exporter, periplasmatic (DCATpp)
   deoxycholic acid [cytosol] + H+ [cytosol] ⇌ deoxycholic acid [periplasm] + H+ [periplasm]

73. deoxycholic acid diffusion extracellular to periplasm (DCHACtex)
   deoxycholic acid [extracellular space] ⇌ deoxycholic acid [periplasm]

74. Dextrin diffusion extracellular to periplasm (DEXTRINtex)
   Dextrin [extracellular space] ⇌ Dextrin [periplasm]

75. Dextrin uptake via ABC transporter, periplasmatic (DEXTRINabcpp)
   ATP [cytosol] + Dextrin [periplasm] + H2O [cytosol] → ADP [cytosol] + Dextrin [cytosol] + H+ [cytosol] + phosphate [cytosol]

76. disialyl-T antigen diffusion extracellular to periplasm (DST_ANTIGENtex)
   disialyl-T antigen [extracellular space] ⇌ disialyl-T antigen [periplasm]

77. F1alpha diffusion extracellular to periplasm (F1Atex)
   F1alpha [extracellular space] ⇌ F1alpha [periplasm]

78. Fe2+ diffusion extracellular to periplasm (FE2tex)
   Fe2+ [extracellular space] ⇌ Fe2+ [periplasm]

79. iron (II) transport via ABC system, periplasmatic (FE2abcpp)
   ATP [cytosol] + Fe2+ [periplasm] + H2O [cytosol] → ADP [cytosol] + Fe2+ [cytosol] + H+ [cytosol] + phosphate [cytosol]

80. Fe3+ diffusion extracellular to periplasm (FE3tex)
   Fe3+ [extracellular space] ⇌ Fe3+ [periplasm]

81. iron (III) transport via ABC system, periplasmatic (FE3abcpp), EC 3.6.3.30
   ATP [cytosol] + Fe3+ [periplasm] + H2O [cytosol] → ADP [cytosol] + Fe3+ [cytosol] + H+ [cytosol] + phosphate [cytosol]

82. Formate diffusion extracellular to periplasm (FORtex)
   Formate [extracellular space] ⇌ Formate [periplasm]

83. formate transport via diffusion, periplasmatic (FORtpp)
   Formate [periplasm] ⇌ Formate [cytosol]

84. D-Fructose diffusion extracellular to periplasm (FRUtex)
   D-Fructose [extracellular space] ⇌ D-Fructose [periplasm]

85. D-fructose transport in via proton symport reversible, periplasmatic (FRUt2rpp)
   D-Fructose [periplasm] + H+ [periplasm] ⇌ D-Fructose [cytosol] + H+ [cytosol]

86. Fumarate diffusion extracellular to periplasm (FUMtex)
   Fumarate [extracellular space] ⇌ Fumarate [periplasm]

87. fumarate irreversible transport via symport, periplasmatic (FUMt2pp)
   Fumarate [periplasm] + H+ [periplasm] → Fumarate [cytosol] + H+ [cytosol]

88. galactitol diffusion extracellular to periplasm (GALTtex)
   galactitol [extracellular space] ⇌ galactitol [periplasm]

89. Galactitol transport via PEP:Pyr PTS, periplasmatic (GALTptspp)
   galactitol [periplasm] + Phosphoenolpyruvate [cytosol] → Galactitol 1-phosphate [cytosol] + Pyruvate [cytosol]

90. Transport of Pyruvate Reversible via Proton Symport, periplasmatic (PYRt2rpp)
   H+ [periplasm] + Pyruvate [periplasm] ⇌ H+ [cytosol] + Pyruvate [cytosol]

91. galacturonate transport in via proton symport, periplasmatic (GALURt2rpp)
   D-Galacturonate [cytosol] + H+ [cytosol] ⇌ D-Galacturonate [periplasm] + H+ [periplasm]

92. D-Galacturonate diffusion extracellular to periplasm (GALURtex)
   D-Galacturonate [extracellular space] ⇌ D-Galacturonate [periplasm]

93. D-Galactose diffusion extracellular to periplasm (GALtex)
   D-Galactose [extracellular space] ⇌ D-Galactose [periplasm]

94. D-galactose transport via ABC system, periplasmatic (GALabcpp), EC 3.6.3.17
   ATP [cytosol] + D-Galactose [periplasm] + H2O [cytosol] → ADP [cytosol] + D-Galactose [cytosol] + H+ [cytosol] + phosphate [cytosol]

95. D-Galactose Transport via Proton Symport, periplasmatic (GALt2_2pp)
   D-Galactose [periplasm] + 2 H+ [periplasm] ⇌ D-Galactose [cytosol] + 2 H+ [cytosol]

96. D-Glucosamine diffusion extracellular to periplasm (GAMtex)
   D-Glucosamine [extracellular space] ⇌ D-Glucosamine [periplasm]

97. glucosamine transport (proton symport), periplasmatic (GAMt2rpp)
   D-Glucosamine [periplasm] + H+ [periplasm] ⇌ D-Glucosamine [cytosol] + H+ [cytosol]

98. gamma-butyrobetaine diffusion extracellular to periplasm (GBBTNtex)
   gamma-butyrobetaine [extracellular space] ⇌ gamma-butyrobetaine [periplasm]

99. gbbtn[c] ABC transport, periplasmatic (GBBTNabcpp)
   ATP [cytosol] + gamma-butyrobetaine [periplasm] + H2O [cytosol] → ADP [cytosol] + gamma-butyrobetaine [cytosol] + H+ [cytosol] + phosphate [cytosol]

100. glycolaldehyde diffusion extracellular to periplasm (GCALDtex)
   glycolaldehyde [extracellular space] ⇌ glycolaldehyde [periplasm]

101. Glycoaldehydye reversible transport, periplasmatic (GCALDtpp)
   glycolaldehyde [periplasm] ⇌ glycolaldehyde [cytosol]

102. D-glucuronate diffusion extracellular to periplasm (GLCURtex)
   D-glucuronate [extracellular space] ⇌ D-glucuronate [periplasm]

103. glucuronate transport in via proton symport, periplasmatic (GLCURt2rpp)
   D-glucuronate [periplasm] + H+ [periplasm] ⇌ D-glucuronate [cytosol] + H+ [cytosol]

104. D-glucose diffusion extracellular to periplasm (GLC_Dtex)
   D-glucose [extracellular space] ⇌ D-glucose [periplasm]

105. D-glucose transport via ABC system, periplasmatic (GLCabcpp), EC 3.6.3.17
   ATP [cytosol] + D-glucose [periplasm] + H2O [cytosol] → ADP [cytosol] + D-glucose [cytosol] + H+ [cytosol] + phosphate [cytosol]

106. D-glucose transport in via proton symport, periplasmatic (GLCt2pp)
   D-glucose [periplasm] + H+ [periplasm] → D-glucose [cytosol] + H+ [cytosol]

107. L-glutamate diffusion extracellular to periplasm (GLU_Ltex)
   L-glutamate [extracellular space] ⇌ L-glutamate [periplasm]

108. L-glutamate transport via proton symport, reversible, periplasmatic (GLUt2rpp)
   L-glutamate [periplasm] + H+ [periplasm] ⇌ L-glutamate [cytosol] + H+ [cytosol]

109. Na+/glutamate symport (reversible), periplasmatic (GLUt4rpp)
   L-glutamate [periplasm] + Sodium [periplasm] ⇌ L-glutamate [cytosol] + Sodium [cytosol]

110. glycine betaine diffusion extracellular to periplasm (GLYBtex)
   glycine betaine [extracellular space] ⇌ glycine betaine [periplasm]

111. Glycine betaine transport via ABC system, periplasmatic (GLYBabcpp)
   ATP [cytosol] + glycine betaine [periplasm] + H2O [cytosol] → ADP [cytosol] + glycine betaine [cytosol] + H+ [cytosol] + phosphate [cytosol]

112. Glycerol diffusion extracellular to periplasm (GLYCtex)
   Glycerol [extracellular space] ⇌ Glycerol [periplasm]

113. Glycerol Transport via Channel, periplasmatic (GLYCtpp)
   Glycerol [cytosol] ⇌ Glycerol [periplasm]

114. glycogen, structure 2 (glycogenin-1,6-{7[1,4-Glc], 4[1,4-Glc]}) diffusion extracellular to periplasm (GLYGN2tex)
   glycogen, structure 2 (glycogenin-1,6-{7[1,4-Glc], 4[1,4-Glc]}) [extracellular space] ⇌ glycogen, structure 2 (glycogenin-1,6-{7[1,4-Glc], 4[1,4-Glc]}) [periplasm]

115. glycogen, structure 4 (glycogenin-1,6-{2[1,4-Glc], [1,4-Glc]}) diffusion extracellular to periplasm (GLYGN4tex)
   glycogen, structure 4 (glycogenin-1,6-{2[1,4-Glc], [1,4-Glc]}) [extracellular space] ⇌ glycogen, structure 4 (glycogenin-1,6-{2[1,4-Glc], [1,4-Glc]}) [periplasm]

116. glycogen, structure 5 (glycogenin-2[1,4-Glc]) diffusion extracellular to periplasm (GLYGN5tex)
   glycogen, structure 5 (glycogenin-2[1,4-Glc]) [extracellular space] ⇌ glycogen, structure 5 (glycogenin-2[1,4-Glc]) [periplasm]

117. GlcNAc-alpha-1,4-Core 1 diffusion extracellular to periplasm (GNCORE1tex)
   GlcNAc-alpha-1,4-Core 1 [extracellular space] ⇌ GlcNAc-alpha-1,4-Core 1 [periplasm]

118. GlcNAc-alpha-1,4-Core 2 diffusion extracellular to periplasm (GNCORE2tex)
   GlcNAc-alpha-1,4-Core 2 [extracellular space] ⇌ GlcNAc-alpha-1,4-Core 2 [periplasm]

119. Oxidized glutathione diffusion extracellular to periplasm (GTHOXtex)
   Oxidized glutathione [extracellular space] ⇌ Oxidized glutathione [periplasm]

120. oxidized glutathione irreversible uniport, periplasmatic (GTHOXti3pp)
   Oxidized glutathione [periplasm] → Oxidized glutathione [cytosol]

121. Water diffusion extracellular to periplasm (H2Otex)
   H2O [extracellular space] ⇌ H2O [periplasm]

122. H2O Transport via Diffusion, periplasmatic (H2Otpp)
   H2O [periplasm] ⇌ H2O [cytosol]

123. Hydrogen sulfide diffusion extracellular to periplasm (H2Stex)
   Hydrogen sulfide [extracellular space] ⇌ Hydrogen sulfide [periplasm]

124. h2s transport (diffusion), periplasmatic (H2Stpp)
   Hydrogen sulfide [periplasm] ⇌ Hydrogen sulfide [cytosol]

125. hydrogen transport, periplasmatic (H2tdpp)
   Hydrogen [cytosol] ⇌ Hydrogen [periplasm]

126. Hydrogen diffusion extracellular to periplasm (H2tex)
   Hydrogen [extracellular space] ⇌ Hydrogen [periplasm]

127. Mercury (Hg+2) ABC transporter, periplasmatic (HG2abcpp)
   ATP [cytosol] + H2O [cytosol] + Hg2+ [cytosol] → ADP [cytosol] + H+ [cytosol] + Hg2+ [periplasm] + phosphate [cytosol]

128. Hg2+ diffusion extracellular to periplasm (HG2tex)
   Hg2+ [extracellular space] ⇌ Hg2+ [periplasm]

129. proton diffusion extracellular to periplasm (Htex)
   H+ [extracellular space] ⇌ H+ [periplasm]

130. Chicory inulin, 30 monosaccharide units (29 fru, 1 glc) on average diffusion extracellular to periplasm (INULINtex)
   Chicory inulin [extracellular space] ⇌ Chicory inulin [periplasm]

131. Isobutyrate, 2-Methylpropanoate diffusion extracellular to periplasm (ISOBUTtex)
   Isobutyrate, 2-Methylpropanoate [extracellular space] ⇌ Isobutyrate, 2-Methylpropanoate [periplasm]

132. Isobutyrate transport via proton symport, periplasmatic (ISOBUTt2rpp)
   H+ [periplasm] + Isobutyrate, 2-Methylpropanoate [periplasm] ⇌ H+ [cytosol] + Isobutyrate, 2-Methylpropanoate [cytosol]

133. Isocaproate diffusion extracellular to periplasm (ISOCAPRtex)
   Isocaproate [extracellular space] ⇌ Isocaproate [periplasm]

134. Isocaproate transport via proton symport, periplasmatic (ISOCAPRt2rpp)
   H+ [periplasm] + Isocaproate [periplasm] ⇌ H+ [cytosol] + Isocaproate [cytosol]

135. Isovalerate, 3-Methylbutanoate diffusion extracellular to periplasm (ISOVALtex)
   Isovalerate, 3-Methylbutanoate [extracellular space] ⇌ Isovalerate, 3-Methylbutanoate [periplasm]

136. Isovalerate transport via proton symport, periplasmatic (ISOVALt2rpp)
   H+ [periplasm] + Isovalerate, 3-Methylbutanoate [periplasm] ⇌ H+ [cytosol] + Isovalerate, 3-Methylbutanoate [cytosol]

137. Kestopentaose (4 fru, 1 glc inulin-type fructo-oligosaccharide) diffusion extracellular to periplasm (KESTOPTtex)
   Kestopentaose (4 fru, 1 glc inulin-type fructo-oligosaccharide) [extracellular space] ⇌ Kestopentaose (4 fru, 1 glc inulin-type fructo-oligosaccharide) [periplasm]

138. Kestotetraose (3 fru, 1 glc inulin-type fructo-oligosaccharide) diffusion extracellular to periplasm (KESTOTTRtex)
   Kestotetraose (3 fru, 1 glc inulin-type fructo-oligosaccharide) [extracellular space] ⇌ Kestotetraose (3 fru, 1 glc inulin-type fructo-oligosaccharide) [periplasm]

139. Kestose (2 fru, 1 glc inulin-type fructo-oligosaccharide) diffusion extracellular to periplasm (KESTOtex)
   Kestose (2 fru, 1 glc inulin-type fructo-oligosaccharide) [extracellular space] ⇌ Kestose (2 fru, 1 glc inulin-type fructo-oligosaccharide) [periplasm]

140. potassium diffusion extracellular to periplasm (Ktex)
   potassium [extracellular space] ⇌ potassium [periplasm]

141. potassium transport via uniport reversible (facilitated diffusion), periplasmatic (Kt1rpp)
   potassium [periplasm] ⇌ potassium [cytosol]

142. potassium proton antiporter irreversible, periplasmatic (Kt3pp)
   H+ [periplasm] + potassium [cytosol] → H+ [cytosol] + potassium [periplasm]

143. D-lactate diffusion extracellular to periplasm (LAC_Dtex)
   D-lactate [extracellular space] ⇌ D-lactate [periplasm]

144. D-Lactate Transport via Proton Symport, periplasmatic (D_LACt2pp)
   H+ [periplasm] + D-lactate [periplasm] ⇌ H+ [cytosol] + D-lactate [cytosol]

145. L-lactate diffusion extracellular to periplasm (LAC_Ltex)
   L-lactate [extracellular space] ⇌ L-lactate [periplasm]

146. L-Lactate Reversible Transport via Proton Symport, periplasmatic (L_LACt2rpp)
   H+ [periplasm] + L-lactate [periplasm] ⇌ H+ [cytosol] + L-lactate [cytosol]

147. Lactose diffusion extracellular to periplasm (LCTStex)
   Lactose [extracellular space] ⇌ Lactose [periplasm]

148. lactose transport via ABC system (import), periplasmatic (LCTSabcpp)
   ATP [cytosol] + H2O [cytosol] + Lactose [periplasm] → ADP [cytosol] + H+ [cytosol] + Lactose [cytosol] + phosphate [cytosol]

149. L-leucine diffusion extracellular to periplasm (LEU_Ltex)
   L-leucine [extracellular space] ⇌ L-leucine [periplasm]

150. L-leucine reversible transport via proton symport, periplasmatic (LEUt2rpp)
   H+ [periplasm] + L-leucine [periplasm] ⇌ H+ [cytosol] + L-leucine [cytosol]

151. maltotriose diffusion extracellular to periplasm (MALTTRtex)
   maltotriose [extracellular space] ⇌ maltotriose [periplasm]

152. Maltotriose transport via ABC system, periplasmatic (MALTTRabcpp), EC 3.6.3
   ATP [cytosol] + H2O [cytosol] + maltotriose [periplasm] → ADP [cytosol] + H+ [cytosol] + maltotriose [cytosol] + phosphate [cytosol]

153. Maltose diffusion extracellular to periplasm (MALTtex)
   Maltose [extracellular space] ⇌ Maltose [periplasm]

154. maltose transport via ABC system, periplasmatic (MALTabcpp), EC 3.6.3.19
   ATP [cytosol] + H2O [cytosol] + Maltose [periplasm] → ADP [cytosol] + H+ [cytosol] + Maltose [cytosol] + phosphate [cytosol]

155. mannotriose (beta-1,4) diffusion extracellular to periplasm (MANTRtex)
   mannotriose (beta-1,4) [extracellular space] ⇌ mannotriose (beta-1,4) [periplasm]

156. mannotriose transport via ABC transporter, periplasmatic (MANTRabcpp)
   ATP [cytosol] + H2O [cytosol] + mannotriose (beta-1,4) [periplasm] → ADP [cytosol] + H+ [cytosol] + mannotriose (beta-1,4) [cytosol] + phosphate [cytosol]

157. D-Mannose diffusion extracellular to periplasm (MANtex)
   D-Mannose [extracellular space] ⇌ D-Mannose [periplasm]

158. mannose transport via ABC transporter, periplasmatic (MANabcpp)
   ATP [cytosol] + H2O [cytosol] + D-Mannose [periplasm] → ADP [cytosol] + H+ [cytosol] + D-Mannose [cytosol] + phosphate [cytosol]

159. Melibiose diffusion extracellular to periplasm (MELIBtex)
   Melibiose [extracellular space] ⇌ Melibiose [periplasm]

160. melibiose transport via ABC system (import), periplasmatic (MELIBabcpp)
   ATP [cytosol] + H2O [cytosol] + Melibiose [periplasm] → ADP [cytosol] + H+ [cytosol] + Melibiose [cytosol] + phosphate [cytosol]

161. L-methionine diffusion extracellular to periplasm (MET_Ltex)
   L-methionine [extracellular space] ⇌ L-methionine [periplasm]

162. magnesium diffusion extracellular to periplasm (MG2tex)
   magnesium [extracellular space] ⇌ magnesium [periplasm]

163. magnesium transport via ABC system, periplasmatic (MG2abcpp)
   ATP [cytosol] + H2O [cytosol] + magnesium [periplasm] → ADP [cytosol] + H+ [cytosol] + magnesium [cytosol] + phosphate [cytosol]

164. magnesium transport in/out via permease (no H+), periplasmatic (MGt5pp)
   magnesium [cytosol] ⇌ magnesium [periplasm]

165. Menaquinone Secretion/ Uptake (Menaquinone 8), periplasmatic (MK8tpp)
   Menaquinone 8 [cytosol] ⇌ Menaquinone 8 [periplasm]

166. Menaquinone 8 diffusion extracellular to periplasm (MQN8tex)
   Menaquinone 8 [extracellular space] ⇌ Menaquinone 8 [periplasm]

167. Mn2+ diffusion extracellular to periplasm (MN2tex)
   Mn2+ [extracellular space] ⇌ Mn2+ [periplasm]

168. manganese transport in via proton symport, periplasmatic (MNt2pp)
   H+ [periplasm] + Mn2+ [periplasm] → H+ [cytosol] + Mn2+ [cytosol]

169. Menaquinone 7 secretion, periplasmatic (MQN7tepp)
   Menaquinone 7 [cytosol] → Menaquinone 7 [periplasm]

170. Menaquinone 7 diffusion extracellular to periplasm (MQN7tex)
   Menaquinone 7 [extracellular space] ⇌ Menaquinone 7 [periplasm]

171. Sodium diffusion extracellular to periplasm (NA1tex)
   Sodium [extracellular space] ⇌ Sodium [periplasm]

172. Sodium Proton Antiporter (H:Na Is 1:1), periplasmatic (NAt3_1pp)
   H+ [periplasm] + Sodium [cytosol] ⇌ H+ [cytosol] + Sodium [periplasm]

173. Transport of Ammonium ion, periplasmatic (NH4tbpp)
   Ammonium [periplasm] ⇌ Ammonium [cytosol]

174. Ammonium diffusion extracellular to periplasm (NH4tex)
   Ammonium [extracellular space] ⇌ Ammonium [periplasm]

175. O2 transport in via diffusion, periplasmatic (O2t5ipp)
   O2 [periplasm] → O2 [cytosol]

176. O2 diffusion extracellular to periplasm (O2tex)
   O2 [extracellular space] ⇌ O2 [periplasm]

177. Lead diffusion extracellular to periplasm (PBtex)
   Lead [extracellular space] ⇌ Lead [periplasm]

178. Lead (Pb+2) ABC transporter, periplasmatic (PBtpp)
   ATP [cytosol] + H2O [cytosol] + Lead [cytosol] → ADP [cytosol] + H+ [cytosol] + Lead [periplasm] + phosphate [cytosol]

179. Protoheme diffusion extracellular to periplasm (PHEMEtex)
   Protoheme [extracellular space] ⇌ Protoheme [periplasm]

180. Heme transport via ABC system, periplasmatic (HEMEtipp)
   ATP [cytosol] + H2O [cytosol] + Protoheme [periplasm] → ADP [cytosol] + H+ [cytosol] + Protoheme [cytosol] + phosphate [cytosol]

181. phosphate transport via ABC system, periplasmatic (PIabcpp)
   ATP [cytosol] + H2O [cytosol] + phosphate [periplasm] → ADP [cytosol] + H+ [cytosol] + 2 phosphate [cytosol]

182. PIt6b irreversible, periplasmatic (PIt6bipp)
   H+ [periplasm] + phosphate [periplasm] → H+ [cytosol] + phosphate [cytosol]

183. PIt7ir, periplasmatic (PIt7irpp)
   3 Sodium [periplasm] + phosphate [periplasm] → 3 Sodium [cytosol] + phosphate [cytosol]

184. hydrogenphosphate diffusion extracellular to periplasm (PItex)
   phosphate [extracellular space] ⇌ phosphate [periplasm]

185. Propionate transport via proton symport reversible, periplasmatic (PPAt2rpp)
   H+ [cytosol] + Propionate [cytosol] ⇌ H+ [periplasm] + Propionate [periplasm]

186. propionate diffusion extracellular to periplasm (PPAtex)
   Propionate [extracellular space] ⇌ Propionate [periplasm]

187. Diphosphate export via proton symport, periplasmatic (PPIt2epp)
   H+ [cytosol] + Diphosphate [cytosol] → H+ [periplasm] + Diphosphate [periplasm]

188. Diphosphate diffusion extracellular to periplasm (PPItex)
   Diphosphate [extracellular space] ⇌ Diphosphate [periplasm]

189. L-proline diffusion extracellular to periplasm (PRO_Ltex)
   L-proline [extracellular space] ⇌ L-proline [periplasm]

190. L-proline transport via ABC system, periplasmatic (PROabcpp)
   ATP [cytosol] + H2O [cytosol] + L-proline [periplasm] → ADP [cytosol] + H+ [cytosol] + phosphate [cytosol] + L-proline [cytosol]

191. Putrescine diffusion extracellular to periplasm (PTRCtex)
   Putrescine [extracellular space] ⇌ Putrescine [periplasm]

192. Putrescine-ABC transport, periplasmatic (PTRCabcpp), EC 3.6.3.31
   ATP [cytosol] + H2O [cytosol] + Putrescine [periplasm] → ADP [cytosol] + H+ [cytosol] + phosphate [cytosol] + Putrescine [cytosol]

193. pyruvate diffusion extracellular to periplasm (PYRtex)
   Pyruvate [extracellular space] ⇌ Pyruvate [periplasm]

194. Raffinose diffusion extracellular to periplasm (RAFFINtex)
   Raffinose [extracellular space] ⇌ Raffinose [periplasm]

195. raffinose transport via ABC system (import), periplasmatic (RAFFabcpp)
   ATP [cytosol] + H2O [cytosol] + Raffinose [periplasm] → ADP [cytosol] + H+ [cytosol] + phosphate [cytosol] + Raffinose [cytosol]

196. Riboflavin diffusion extracellular to periplasm (RIBFLVtex)
   Riboflavin [extracellular space] ⇌ Riboflavin [periplasm]

197. riboflavin transport in via proton symport reversible, periplasmatic (RIBFLVt2rpp)
   H+ [periplasm] + Riboflavin [periplasm] ⇌ H+ [cytosol] + Riboflavin [cytosol]

198. L-Rhamnose diffusion extracellular to periplasm (RMNtex)
   L-Rhamnose [extracellular space] ⇌ L-Rhamnose [periplasm]

199. L-rhamnose transport via proton symport, periplasmatic (RMNt2pp)
   H+ [periplasm] + L-Rhamnose [periplasm] ⇌ H+ [cytosol] + L-Rhamnose [cytosol]

200. L-serine diffusion extracellular to periplasm (SER_Ltex)
   L-serine [extracellular space] ⇌ L-serine [periplasm]

201. L-serine reversible transport via proton symport, periplasmatic (SERt2rpp)
   H+ [periplasm] + L-serine [periplasm] ⇌ H+ [cytosol] + L-serine [cytosol]

202. protein-linked serine or threonine residue (O-glycosylation site) diffusion extracellular to periplasm (SER_THRtex)
   protein-linked serine or threonine residue (O-glycosylation site) [extracellular space] ⇌ protein-linked serine or threonine residue (O-glycosylation site) [periplasm]

203. sulfate diffusion extracellular to periplasm (SO4tex)
   sulfate [extracellular space] ⇌ sulfate [periplasm]

204. sulfate transport in via proton symport, periplasmatic (SO4t2pp)
   H+ [periplasm] + sulfate [periplasm] ⇌ H+ [cytosol] + sulfate [cytosol]

205. Spermidine diffusion extracellular to periplasm (SPMDtex)
   Spermidine [extracellular space] ⇌ Spermidine [periplasm]

206. spermidine transport via ABC system, periplasmatic (SPMDabcpp), EC 3.6.3.31
   ATP [cytosol] + H2O [cytosol] + Spermidine [periplasm] → ADP [cytosol] + H+ [cytosol] + phosphate [cytosol] + Spermidine [cytosol]

207. sialyl-Tn antigen diffusion extracellular to periplasm (STN_ANTIGENtex)
   sialyl-Tn antigen [extracellular space] ⇌ sialyl-Tn antigen [periplasm]

208. Stachyose diffusion extracellular to periplasm (STYStex)
   Stachyose [extracellular space] ⇌ Stachyose [periplasm]

209. stachyose transport via ABC system (import), periplasmatic (STYSabcpp)
   ATP [cytosol] + H2O [cytosol] + Stachyose [periplasm] → ADP [cytosol] + H+ [cytosol] + phosphate [cytosol] + Stachyose [cytosol]

210. sialyl-T antigen diffusion extracellular to periplasm (ST_ANTIGENtex)
   sialyl-T antigen [extracellular space] ⇌ sialyl-T antigen [periplasm]

211. Succinate diffusion extracellular to periplasm (SUCCtex)
   Succinate [extracellular space] ⇌ Succinate [periplasm]

212. succinate transport via proton symport, periplasmatic (SUCCt2rpp)
   H+ [periplasm] + Succinate [periplasm] ⇌ H+ [cytosol] + Succinate [cytosol]

213. Sucrose diffusion extracellular to periplasm (SUCRtex)
   Sucrose [extracellular space] ⇌ Sucrose [periplasm]

214. sucrose transport in via proton symport, periplasmatic (SUCRt2pp)
   H+ [periplasm] + Sucrose [periplasm] → H+ [cytosol] + Sucrose [cytosol]

215. Tn antigen diffusion extracellular to periplasm (TN_ANTIGENtex)
   Tn antigen [extracellular space] ⇌ Tn antigen [periplasm]

216. thiosulfate(2-) diffusion extracellular to periplasm (TSULtex)
   thiosulfate(2-) [extracellular space] ⇌ thiosulfate(2-) [periplasm]

217. thiosulfate transport via ABC system, periplasmatic (TSULabcpp), EC 3.6.3.25
   ATP [cytosol] + H2O [cytosol] + thiosulfate(2-) [periplasm] → ADP [cytosol] + H+ [cytosol] + phosphate [cytosol] + thiosulfate(2-) [cytosol]

218. tetradecanoate (n-C14:0) diffusion extracellular to periplasm (TTDCAtex)
   tetradecanoate (n-C14:0) [extracellular space] ⇌ tetradecanoate (n-C14:0) [periplasm]

219. Tetradecanoate transport via proton symport, periplasmatic (TTDCAt2pp)
   H+ [periplasm] + tetradecanoate (n-C14:0) [periplasm] → H+ [cytosol] + tetradecanoate (n-C14:0) [cytosol]

220. Tyr-194 of apo-glycogenin protein (primer for glycogen synthesis) diffusion extracellular to periplasm (TYR_GGNtex)
   Tyr-194 of apo-glycogenin protein (primer for glycogen synthesis) [extracellular space] ⇌ Tyr-194 of apo-glycogenin protein (primer for glycogen synthesis) [periplasm]

221. T antigen (core 1) diffusion extracellular to periplasm (T_ANTIGENtex)
   T antigen (core 1) [extracellular space] ⇌ T antigen (core 1) [periplasm]

222. Urea diffusion extracellular to periplasm (UREAtex)
   Urea [extracellular space] ⇌ Urea [periplasm]

223. L-valine diffusion extracellular to periplasm (VAL_Ltex)
   L-valine [extracellular space] ⇌ L-valine [periplasm]

224. L-valine reversible transport via proton symport, periplasmatic (VALt2rpp)
   H+ [periplasm] + L-valine [periplasm] ⇌ H+ [cytosol] + L-valine [cytosol]

225. Xanthine diffusion extracellular to periplasm (XANtex)
   Xanthine [extracellular space] ⇌ Xanthine [periplasm]

226. xanthine transport in via proton symport, periplasmatic (XANt2pp)
   H+ [periplasm] + Xanthine [periplasm] → H+ [cytosol] + Xanthine [cytosol]

227. xanthosine diffusion extracellular to periplasm (XTSNtex)
   xanthosine [extracellular space] ⇌ xanthosine [periplasm]

228. Xanthosine transport via proton symport (periplasm), periplasmatic (XTSNt2rpp)
   H+ [periplasm] + xanthosine [periplasm] ⇌ H+ [cytosol] + xanthosine [cytosol]

229. Xylooligosaccharide, xylotetraose diffusion extracellular to periplasm (XYLOTTRtex)
   Xylooligosaccharide, xylotetraose [extracellular space] ⇌ Xylooligosaccharide, xylotetraose [periplasm]

230. Xylotetraose transport via ABC system, periplasmatic (XYLOTTRabcpp)
   ATP [cytosol] + H2O [cytosol] + Xylooligosaccharide, xylotetraose [periplasm] → ADP [cytosol] + H+ [cytosol] + phosphate [cytosol] + Xylooligosaccharide, xylotetraose [cytosol]

231. aldehydo-D-xylose diffusion extracellular to periplasm (XYL_Dtex)
   aldehydo-D-xylose [extracellular space] ⇌ aldehydo-D-xylose [periplasm]

232. D-xylose transport via ABC system, periplasmatic (XYLabcpp)
   ATP [cytosol] + H2O [cytosol] + aldehydo-D-xylose [periplasm] → ADP [cytosol] + H+ [cytosol] + phosphate [cytosol] + aldehydo-D-xylose [cytosol]

233. D-Xylose Reversible Transport, periplasmatic (XYLtpp)
   aldehydo-D-xylose [periplasm] ⇌ aldehydo-D-xylose [cytosol]

234. Zinc diffusion extracellular to periplasm (ZN2tex)
   Zinc [extracellular space] ⇌ Zinc [periplasm]

235. zinc transport via ABC system, periplasmatic (ZNabcpp), EC 3.6.3.5
   ATP [cytosol] + H2O [cytosol] + Zinc [periplasm] → ADP [cytosol] + H+ [cytosol] + phosphate [cytosol] + Zinc [cytosol]